A KEGG organism pathway
Organism: Corynebacterium pseudopelargi (Prokaryotes > Bacteria > Actinomycetota > Corynebacterium) (part 3 of 6)
Genes are placed on KEGG's reference pathway by orthology. The organism may not use every step.

## Reaction sequence 24
1) Pimeloyl-[acyl-carrier protein] <=> 8-Amino-7-oxononanoate. Pimeloyl-[acyl-carrier protein] + L-Alanine <=> 8-Amino-7-oxononanoate + Acyl-carrier protein + CO2 (R10124, EC 2.3.1.47). Catalysed by 8-amino-7-oxononanoate synthase: bioF (CPPEL_05145).
2) New starting compound: Pimeloyl-CoA <=> 8-Amino-7-oxononanoate. Pimeloyl-CoA + L-Alanine <=> 8-Amino-7-oxononanoate + CoA + CO2 (R03210, EC 2.3.1.47). Catalysed by 8-amino-7-oxononanoate synthase: bioF.
3) 8-Amino-7-oxononanoate <=> 7,8-Diaminononanoate. S-Adenosyl-L-methionine + 8-Amino-7-oxononanoate <=> S-Adenosyl-4-methylthio-2-oxobutanoate + 7,8-Diaminononanoate (R03231, EC 2.6.1.62). Catalysed by adenosylmethionine---8-amino-7-oxononanoate aminotransferase: bioA (CPPEL_06140).
4) 7,8-Diaminononanoate <=> Dethiobiotin. ATP + 7,8-Diaminononanoate + CO2 <=> ADP + Orthophosphate + Dethiobiotin (R03182, EC 6.3.3.3). Catalysed by dethiobiotin synthetase: bioD1 (CPPEL_06135), bioD2 (CPPEL_06145).
5) Dethiobiotin <=> Biotin. Dethiobiotin + Sulfur donor + 2 S-Adenosyl-L-methionine + 2 e- + 2 H+ <=> Biotin + 2 L-Methionine + 2 5'-Deoxyadenosine (R01078, EC 2.8.1.6). Catalysed by biotin synthase: bioB (CPPEL_00225).

## Reaction sequence 25
1) Decaprenol phosphate + UDP-N-acetyl-D-glucosamine <=> GlcNAc-pyrophosphoryldecaprenol. UDP-N-acetyl-D-glucosamine + Decaprenol phosphate <=> UMP + GlcNAc-pyrophosphoryldecaprenol (R12075, EC 2.7.8.35). Catalysed by UDP-GlcNAc:undecaprenyl-phosphate/decaprenyl-phosphate GlcNAc-1-phosphate transferase: wecA (CPPEL_06820).
2) GlcNAc-pyrophosphoryldecaprenol + dTDP-L-rhamnose <=> Rhamnosyl-N-acetyl-glucosaminyl-decaprenyl diphosphate. dTDP-L-rhamnose + GlcNAc-pyrophosphoryldecaprenol <=> dTDP + Rhamnosyl-N-acetyl-glucosaminyl-decaprenyl diphosphate (R12077, EC 2.4.1.289). Catalysed by N-acetylglucosaminyl-diphospho-decaprenol L-rhamnosyltransferase: wbbL (CPPEL_08660).
3) Rhamnosyl-N-acetyl-glucosaminyl-decaprenyl diphosphate + UDP-alpha-D-galactofuranose <=> Glycolipid 3. UDP-alpha-D-galactofuranose + Rhamnosyl-N-acetyl-glucosaminyl-decaprenyl diphosphate <=> UDP + Glycolipid 3 (R12078, EC 2.4.1.287). Catalysed by rhamnopyranosyl-N-acetylglucosaminyl-diphospho-decaprenol beta-1,3/1,4-galactofuranosyltransferase: glfT2 (CPPEL_10825).
4) Glycolipid 3 <=> Glycolipid 4. UDP-alpha-D-galactofuranose + Glycolipid 3 <=> UDP + Glycolipid 4 (R12079, EC 2.4.1.287). Catalysed by rhamnopyranosyl-N-acetylglucosaminyl-diphospho-decaprenol beta-1,3/1,4-galactofuranosyltransferase: glfT2.
5) Glycolipid 4 <=> Glycolipid 5. UDP-alpha-D-galactofuranose + Glycolipid 4 <=> UDP + Glycolipid 5 (R12080, EC 2.4.1.288). Catalysed by galactofuranosylgalactofuranosylrhamnosyl-N-acetylglucosaminyl-diphospho-decaprenol beta-1,5/1,6-galactofuranosyltransferase: glfT1 (CPPEL_00845).

## Reaction sequence 26
1) IMP <=> N6-(1,2-Dicarboxyethyl)-AMP. GTP + IMP + L-Aspartate <=> GDP + Orthophosphate + N6-(1,2-Dicarboxyethyl)-AMP (R01135, EC 6.3.4.4). Catalysed by adenylosuccinate synthase: purA (CPPEL_01320).
2) N6-(1,2-Dicarboxyethyl)-AMP <=> AMP. N6-(1,2-Dicarboxyethyl)-AMP <=> Fumarate + AMP (R01083, EC 4.3.2.2). Catalysed by adenylosuccinate lyase: purB.
3) AMP <=> ADP. ATP + AMP <=> 2 ADP (R00127, EC 2.7.4.3). Catalysed by adenylate kinase: adk (CPPEL_09305).
4) ADP <=> ATP. ATP + NDP <=> ADP + Nucleoside triphosphate (R00331, EC 2.7.4.6). Catalysed by nucleoside-diphosphate kinase: ndk.

## Reaction sequence 27
1) Tetrahydrofolate <=> 5,10-Methylenetetrahydrofolate. 5,10-Methylenetetrahydrofolate + Glycine + H2O <=> Tetrahydrofolate + L-Serine (R00945, EC 2.1.2.1). Catalysed by glycine hydroxymethyltransferase: glyA1 (CPPEL_07460).
2) 5,10-Methylenetetrahydrofolate <=> 5,10-Methenyltetrahydrofolate. 5,10-Methylenetetrahydrofolate + NADP+ <=> 5,10-Methenyltetrahydrofolate + NADPH (R01220, EC 1.5.1.5). Catalysed by methylenetetrahydrofolate dehydrogenase (NADP+) / methenyltetrahydrofolate cyclohydrolase: folD (CPPEL_08940).
3) 5,10-Methenyltetrahydrofolate <=> 10-Formyltetrahydrofolate. 5,10-Methenyltetrahydrofolate + H2O <=> 10-Formyltetrahydrofolate + H+ (R01655, EC 3.5.4.9). Catalysed by methylenetetrahydrofolate dehydrogenase (NADP+) / methenyltetrahydrofolate cyclohydrolase: folD.
4) 10-Formyltetrahydrofolate <=> Tetrahydrofolate. Tetrahydrofolate + Formate + ATP <=> ADP + Orthophosphate + 10-Formyltetrahydrofolate (R00943, EC 6.3.4.3). Catalysed by formate--tetrahydrofolate ligase: fhs (CPPEL_05750).

## Reaction sequence 28
1) alpha-D-Glucose <=> alpha-D-Glucose 6-phosphate. Reaction R01786 (glkA, mak2), as in step 1 of reaction sequence 7. Alternatively: Reaction R02189 (ppgK), as in step 1 of reaction sequence 7.
2) alpha-D-Glucose 6-phosphate <=> D-Glucose 1-phosphate. D-Glucose 1-phosphate <=> alpha-D-Glucose 6-phosphate (R00959, EC 5.4.2.2). Catalysed by phosphoglucomutase: pgm (CPPEL_02215).
3) D-Glucose 1-phosphate <=> UDP-glucose. UTP + D-Glucose 1-phosphate <=> Diphosphate + UDP-glucose (R00289, EC 2.7.7.9). Catalysed by UTP--glucose-1-phosphate uridylyltransferase: gtaB (CPPEL_07795).

## Reaction sequence 29
1) Glycine + Lipoylprotein <=> [Protein]-S8-aminomethyldihydrolipoyllysine + CO2 (R03425, EC 1.4.4.2). Catalysed by glycine cleavage system P protein (glycine dehydrogenase): gcvP (CPPEL_03790).
2) [Protein]-S8-aminomethyldihydrolipoyllysine + Tetrahydrofolate <=> Dihydrolipoylprotein + 5,10-Methylenetetrahydrofolate + Ammonia (R04125, EC 2.1.2.10). Catalysed by glycine cleavage system T protein (aminomethyltransferase): gcvT (CPPEL_03785).
3) Dihydrolipoylprotein <=> Lipoylprotein. Dihydrolipoylprotein + NAD+ <=> Lipoylprotein + NADH + H+ (R03815, EC 1.8.1.4). Catalysed by dihydrolipoyl dehydrogenase: lpd.
4) From the substrate of step 2: Glycine + Tetrahydrofolate <=> Ammonia + 5,10-Methylenetetrahydrofolate. Glycine + Tetrahydrofolate + NAD+ <=> 5,10-Methylenetetrahydrofolate + Ammonia + CO2 + NADH + H+ (R01221, EC 1.4.1.27). Catalysed by glycine cleavage system P protein (glycine dehydrogenase): gcvP; dihydrolipoyl dehydrogenase: lpd; glycine cleavage system T protein (aminomethyltransferase): gcvT; glycine cleavage system H protein: gcvH (CPPEL_03780).

## Reaction sequence 30
1) D-Galactose <=> alpha-D-Galactose (R10619, EC 5.1.3.3). Catalysed by aldose 1-epimerase: galM (CPPEL_07060).
2) alpha-D-Galactose <=> alpha-D-Galactose 1-phosphate. ATP + alpha-D-Galactose <=> ADP + alpha-D-Galactose 1-phosphate (R01092, EC 2.7.1.6). Catalysed by galactokinase: CPPEL_03635, galK (CPPEL_07040).
3) alpha-D-Galactose 1-phosphate + UDP-glucose <=> UDP-alpha-D-galactose + D-Glucose 1-phosphate. UDP-glucose + alpha-D-Galactose 1-phosphate <=> D-Glucose 1-phosphate + UDP-alpha-D-galactose (R00955, EC 2.7.7.12). Catalysed by UDPglucose--hexose-1-phosphate uridylyltransferase: galT (CPPEL_07045).
4) UDP-alpha-D-galactose <=> UDP-glucose. UDP-glucose <=> UDP-alpha-D-galactose (R00291, EC 5.1.3.2). Catalysed by UDP-glucose 4-epimerase: galE (CPPEL_04955).

## Reaction sequence 31
1) 3-Methyl-2-oxobutanoic acid + Acetyl-CoA <=> alpha-Isopropylmalate. alpha-Isopropylmalate + CoA <=> Acetyl-CoA + 3-Methyl-2-oxobutanoic acid + H2O (R01213, EC 2.3.3.13). Catalysed by 2-isopropylmalate synthase: leuA (CPPEL_10585).
2) alpha-Isopropylmalate => (2R,3S)-3-Isopropylmalate. alpha-Isopropylmalate <=> 2-Isopropylmaleate + H2O (R03968, EC 4.2.1.33). Catalysed by 3-isopropylmalate/(R)-2-methylmalate dehydratase large subunit: leuC (CPPEL_06470); 3-isopropylmalate/(R)-2-methylmalate dehydratase small subunit: leuD (CPPEL_06465). Then: (2R,3S)-3-Isopropylmalate <=> 2-Isopropylmaleate + H2O (R04001, EC 4.2.1.33). Catalysed by 3-isopropylmalate/(R)-2-methylmalate dehydratase large subunit: leuC; 3-isopropylmalate/(R)-2-methylmalate dehydratase small subunit: leuD.
3) (2R,3S)-3-Isopropylmalate <=> 4-Methyl-2-oxopentanoate. (2R,3S)-3-Isopropylmalate + NAD+ <=> (2S)-2-Isopropyl-3-oxosuccinate + NADH + H+ (R04426, EC 1.1.1.85). Catalysed by 3-isopropylmalate dehydrogenase: leuB (CPPEL_06530). Then: 4-Methyl-2-oxopentanoate + CO2 <=> (2S)-2-Isopropyl-3-oxosuccinate (R01652). Non-enzymatic.

## Reaction sequence 32
1) D-Glucose 1-phosphate <=> dTDP-glucose. dTTP + D-Glucose 1-phosphate <=> Diphosphate + dTDP-glucose (R02328, EC 2.7.7.24). Catalysed by glucose-1-phosphate thymidylyltransferase: rmlA (CPPEL_10275).
2) dTDP-glucose <=> dTDP-4-oxo-6-deoxy-D-glucose. dTDP-glucose <=> dTDP-4-oxo-6-deoxy-D-glucose + H2O (R06513, EC 4.2.1.46). Catalysed by dTDP-glucose 4,6-dehydratase: rmlB (CPPEL_10265).
3) dTDP-4-oxo-6-deoxy-D-glucose <=> dTDP-4-dehydro-beta-L-rhamnose (R06514, EC 5.1.3.13). Catalysed by dTDP-4-dehydrorhamnose 3,5-epimerase/reductase: rfbC (CPPEL_10270).
4) dTDP-4-dehydro-beta-L-rhamnose <=> dTDP-L-rhamnose. dTDP-L-rhamnose + NADP+ <=> dTDP-4-dehydro-beta-L-rhamnose + NADPH + H+ (R02777, EC 1.1.1.133). Catalysed by dTDP-4-dehydrorhamnose 3,5-epimerase/reductase: rfbC.

## Reaction sequence 33
1) Octanoyl-[acp] <=> [Lipoyl-carrier protein E2]-N6-octanoyl-L-lysine. Octanoyl-[acp] + Lipoyl-carrier protein E2 <=> [Lipoyl-carrier protein E2]-N6-octanoyl-L-lysine + Acyl-carrier protein (R12427, EC 2.3.1.181). Catalysed by lipoyl(octanoyl) transferase: lipB (CPPEL_03775).
2) [Lipoyl-carrier protein E2]-N6-octanoyl-L-lysine <=> Enzyme N6-(dihydrolipoyl)lysine. [Lipoyl-carrier protein E2]-N6-octanoyl-L-lysine + [Fe-S] cluster scaffold protein carrying a [4Fe-4S]2+ cluster + 2 S-Adenosyl-L-methionine + 2 Reduced [2Fe-2S] ferredoxin + 8 H+ <=> Enzyme N6-(dihydrolipoyl)lysine + [Fe-S] cluster scaffold protein + 2 Hydrogen sulfide + 4 Fe2+ + 2 L-Methionine + 2 5'-Deoxyadenosine + 2 Oxidized [2Fe-2S] ferredoxin (R12423, EC 2.8.1.8). Catalysed by lipoyl synthase: lipA (CPPEL_03770).
3) From the substrate of step 1: Octanoyl-[acp] <=> [Glycine cleavage system H]-N6-octanoyl-L-lysine. Octanoyl-[acp] + Glycine cleavage system H <=> [Glycine cleavage system H]-N6-octanoyl-L-lysine + Acyl-carrier protein (R12428, EC 2.3.1.181). Catalysed by lipoyl(octanoyl) transferase: lipB.
4) [Glycine cleavage system H]-N6-octanoyl-L-lysine <=> Dihydrolipoylprotein. [Glycine cleavage system H]-N6-octanoyl-L-lysine + [Fe-S] cluster scaffold protein carrying a [4Fe-4S]2+ cluster + 2 S-Adenosyl-L-methionine + 2 Reduced [2Fe-2S] ferredoxin + 8 H+ <=> Dihydrolipoylprotein + [Fe-S] cluster scaffold protein + 2 Hydrogen sulfide + 4 Fe2+ + 2 L-Methionine + 2 5'-Deoxyadenosine + 2 Oxidized [2Fe-2S] ferredoxin (R12424, EC 2.8.1.8). Catalysed by lipoyl synthase: lipA.

## Reaction sequence 34
1) UDP-N-acetyl-alpha-D-glucosamine <=> UDP-2-acetamido-2,6-dideoxy-beta-L-arabino-hexos-4-ulose. UDP-N-acetyl-alpha-D-glucosamine <=> UDP-2-acetamido-2,6-dideoxy-beta-L-arabino-hexos-4-ulose + H2O (R09697, EC 4.2.1.115). Catalysed by UDP-N-acetylglucosamine 4,6-dehydratase: capD (CPPEL_00435).
2) UDP-2-acetamido-2,6-dideoxy-beta-L-arabino-hexos-4-ulose <=> UDP-2-acetamido-2,6-dideoxy-beta-L-lyxo-4-hexulose (R12553, EC 1.1.1.367). Catalysed by UDP-2-acetamido-2,6-beta-L-arabino-hexul-4-ose reductase: CPPEL_00485.
3) UDP-2-acetamido-2,6-dideoxy-beta-L-lyxo-4-hexulose <=> UDP-2-acetamido-2,6-dideoxy-beta-L-talose. UDP-2-acetamido-2,6-dideoxy-beta-L-lyxo-4-hexulose + NADPH + H+ <=> UDP-2-acetamido-2,6-dideoxy-beta-L-talose + NADP+ (R12552, EC 1.1.1.367). Catalysed by UDP-2-acetamido-2,6-beta-L-arabino-hexul-4-ose reductase: CPPEL_00485.
4) UDP-2-acetamido-2,6-dideoxy-beta-L-talose <=> UDP-N-acetyl-beta-L-fucosamine (R10676, EC 5.1.3.28). Catalysed by UDP-N-acetyl-L-fucosamine synthase: wbpI (CPPEL_00480).

## Reaction sequence 35
1) 3-Phospho-D-glycerate <=> 3-Phosphonooxypyruvate. 3-Phospho-D-glycerate + NAD+ <=> 3-Phosphonooxypyruvate + NADH + H+ (R01513, EC 1.1.1.95). Catalysed by D-3-phosphoglycerate dehydrogenase / 2-oxoglutarate reductase: serA (CPPEL_06545).
2) 3-Phosphonooxypyruvate <=> O-Phospho-L-serine. O-Phospho-L-serine + 2-Oxoglutarate <=> 3-Phosphonooxypyruvate + L-Glutamate (R04173, EC 2.6.1.52). Catalysed by phosphoserine aminotransferase: serC (CPPEL_08080).
3) O-Phospho-L-serine <=> L-Serine. O-Phospho-L-serine + H2O <=> L-Serine + Orthophosphate (R00582, EC 3.1.3.3). Catalysed by phosphoserine phosphatase: serB1 (CPPEL_02345).

## Reaction sequence 36
1) Dimethylallyl diphosphate + Isopentenyl diphosphate <=> Geranyl diphosphate. Dimethylallyl diphosphate + Isopentenyl diphosphate <=> Diphosphate + Geranyl diphosphate (R01658, EC 2.5.1.1). Catalysed by geranylgeranyl diphosphate synthase, type I: CPPEL_03930.
2) Geranyl diphosphate + Isopentenyl diphosphate <=> trans,trans-Farnesyl diphosphate. Geranyl diphosphate + Isopentenyl diphosphate <=> Diphosphate + trans,trans-Farnesyl diphosphate (R02003, EC 2.5.1.10). Catalysed by geranylgeranyl diphosphate synthase, type I: CPPEL_03930.
3) trans,trans-Farnesyl diphosphate + Isopentenyl diphosphate <=> Geranylgeranyl diphosphate. trans,trans-Farnesyl diphosphate + Isopentenyl diphosphate <=> Diphosphate + Geranylgeranyl diphosphate (R02061, EC 2.5.1.29). Catalysed by geranylgeranyl diphosphate synthase, type I: CPPEL_03930.

## Reaction sequence 37
1) L-Glutamate <=> L-Glutamyl 5-phosphate. ATP + L-Glutamate <=> ADP + L-Glutamyl 5-phosphate (R00239, EC 2.7.2.11). Catalysed by glutamate 5-kinase: proB (CPPEL_02740).
2) L-Glutamyl 5-phosphate <=> L-Glutamate 5-semialdehyde. L-Glutamate 5-semialdehyde + Orthophosphate + NADP+ <=> L-Glutamyl 5-phosphate + NADPH + H+ (R03313, EC 1.2.1.41). Catalysed by glutamate-5-semialdehyde dehydrogenase: proA (CPPEL_02750).
3) L-Glutamate 5-semialdehyde <=> (S)-1-Pyrroline-5-carboxylate. L-Glutamate 5-semialdehyde <=> (S)-1-Pyrroline-5-carboxylate + H2O (R03314). Non-enzymatic.
4) (S)-1-Pyrroline-5-carboxylate <=> L-Proline. L-Proline + NADP+ <=> (S)-1-Pyrroline-5-carboxylate + NADPH + H+ (R01251, EC 1.5.1.2). Catalysed by pyrroline-5-carboxylate reductase: proC (CPPEL_10130).

## Reaction sequence 38
1) Propanoyl-CoA <=> (S)-Methylmalonyl-CoA. ATP + Propanoyl-CoA + HCO3- <=> ADP + Orthophosphate + (S)-Methylmalonyl-CoA (R01859, EC 6.4.1.3). Catalysed by acetyl-CoA/propionyl-CoA/long-chain acyl-CoA carboxylase, biotin carboxylase, biotin carboxyl carrier protein: accC; propionyl-CoA/long-chain acyl-CoA carboxylase carboxyl transferase subunit: accD3, accD4; acyl-CoA carboxylase epsilon subunit: CPPEL_08735.
2) (S)-Methylmalonyl-CoA <=> (R)-Methylmalonyl-CoA. (R)-Methylmalonyl-CoA <=> (S)-Methylmalonyl-CoA (R02765, EC 5.1.99.1). Catalysed by methylmalonyl-CoA/ethylmalonyl-CoA epimerase: CPPEL_06755.
3) (R)-Methylmalonyl-CoA <=> Succinyl-CoA (R00833, EC 5.4.99.2). Catalysed by methylmalonyl-CoA mutase: mutA (CPPEL_05660), mutB (CPPEL_05665).

## Reaction sequence 39
1) Choline <=> Betaine aldehyde. Choline + Acceptor <=> Betaine aldehyde + Reduced acceptor (R01025, EC 1.1.99.1). Catalysed by choline dehydrogenase: betA (CPPEL_00755).
2) Betaine aldehyde <=> Betaine. Betaine aldehyde + NAD+ + H2O <=> Betaine + NADH + 2 H+ (R02565, EC 1.2.1.8). Catalysed by betaine-aldehyde dehydrogenase: gbsA (CPPEL_00745). Alternatively: Betaine aldehyde + NADP+ + H2O <=> Betaine + NADPH + 2 H+ (R02566, EC 1.2.1.8). Catalysed by betaine-aldehyde dehydrogenase: gbsA.

## Reaction sequence 40
1) Carbamoyl phosphate + L-Ornithine <=> L-Citrulline. Carbamoyl phosphate + L-Ornithine <=> Orthophosphate + L-Citrulline (R01398, EC 2.1.3.3). Catalysed by ornithine carbamoyltransferase: argF (CPPEL_06250).
2) L-Citrulline + L-Aspartate <=> N-(L-Arginino)succinate. ATP + L-Citrulline + L-Aspartate <=> AMP + Diphosphate + N-(L-Arginino)succinate (R01954, EC 6.3.4.5). Catalysed by argininosuccinate synthase: argG (CPPEL_06240).
3) N-(L-Arginino)succinate <=> L-Arginine + Fumarate. N-(L-Arginino)succinate <=> Fumarate + L-Arginine (R01086, EC 4.3.2.1). Catalysed by argininosuccinate lyase: argH (CPPEL_06235).

## Reaction sequence 41
1) D-Fructose 6-phosphate <=> D-Mannose 6-phosphate. D-Mannose 6-phosphate <=> D-Fructose 6-phosphate (R00772, EC 5.3.1.8). Catalysed by mannose-6-phosphate isomerase: manA (CPPEL_08625).
2) D-Mannose 6-phosphate <=> D-Mannose 1-phosphate (R01818, EC 5.4.2.8). Catalysed by phosphomannomutase: algC (CPPEL_08635), CPPEL_08815.
3) D-Mannose 1-phosphate <=> GDP-mannose. GTP + D-Mannose 1-phosphate <=> Diphosphate + GDP-mannose (R00885, EC 2.7.7.13). Catalysed by mannose-1-phosphate guanylyltransferase: hddC (CPPEL_08655).

## Reaction sequence 42
1) L-Serine <=> O-Acetyl-L-serine. L-Serine + Acetyl-CoA <=> O-Acetyl-L-serine + CoA (R00586, EC 2.3.1.30). Catalysed by serine O-acetyltransferase: cysE (CPPEL_02155).
2) O-Acetyl-L-serine + Hydrogen sulfide <=> L-Cysteine. O-Acetyl-L-serine + Hydrogen sulfide <=> L-Cysteine + Acetate (R00897, EC 2.5.1.47). Catalysed by cysteine synthase: cysK (CPPEL_02160).

## Reaction sequence 43
1) Acetyl-CoA <=> Acetyl phosphate. Acetyl-CoA + Orthophosphate <=> CoA + Acetyl phosphate (R00230, EC 2.3.1.8). Catalysed by phosphate acetyltransferase: pta (CPPEL_01355).
2) Acetyl phosphate <=> Acetate. ATP + Acetate <=> ADP + Acetyl phosphate (R00315, EC 2.7.2.1). Catalysed by acetate kinase: ackA (CPPEL_01360).

## Reaction sequence 44
1) Starch <=> D-Glucose 1-phosphate. Starch + Orthophosphate <=> Amylose + D-Glucose 1-phosphate (R02111, EC 2.4.1.1). Catalysed by glycogen phosphorylase: malP (CPPEL_04235); 4-alpha-glucanotransferase: malQ (CPPEL_03305); pullulanase: amyX (CPPEL_07600).
2) D-Glucose 1-phosphate <=> D-Glucose 6-phosphate (R08639, EC 5.4.2.2). Catalysed by phosphoglucomutase: pgm.

## Reaction sequence 45
1) Uroporphyrinogen III <=> Precorrin 2. 2 S-Adenosyl-L-methionine + Uroporphyrinogen III <=> 2 S-Adenosyl-L-homocysteine + Precorrin 2 (R03194, EC 2.1.1.107). Catalysed by uroporphyrin-III C-methyltransferase: sumT (CPPEL_04540); uroporphyrinogen III methyltransferase / synthase: cysG.
2) Precorrin 2 <=> Precorrin 3A. S-Adenosyl-L-methionine + Precorrin 2 <=> S-Adenosyl-L-homocysteine + Precorrin 3A + H+ (R03948, EC 2.1.1.130). Catalysed by precorrin-2 C20-methyltransferase / precorrin-3B C17-methyltransferase: cobJ (CPPEL_05830).
3) Precorrin 3A <=> Precorrin 3B. Precorrin 3A + Oxygen + NADH + H+ <=> Precorrin 3B + NAD+ + H2O (R05217, EC 1.14.13.83). Catalysed by precorrin-3B synthase: CPPEL_05840.
4) Precorrin 3B <=> Precorrin 4. S-Adenosyl-L-methionine + Precorrin 3B <=> S-Adenosyl-L-homocysteine + Precorrin 4 (R05180, EC 2.1.1.131). Catalysed by precorrin-2 C20-methyltransferase / precorrin-3B C17-methyltransferase: cobJ.
5) Precorrin 4 <=> Precorrin 5. S-Adenosyl-L-methionine + Precorrin 4 <=> S-Adenosyl-L-homocysteine + Precorrin 5 (R05181, EC 2.1.1.133). Catalysed by precorrin-4/cobalt-precorrin-4 C11-methyltransferase: cobM (CPPEL_05820).
6) Precorrin 5 <=> Precorrin 6X. Precorrin 6X + Acetate + S-Adenosyl-L-homocysteine <=> Precorrin 5 + S-Adenosyl-L-methionine + H2O (R05219, EC 2.1.1.152). Catalysed by precorrin-6A synthase: cobI (CPPEL_08000).
7) Precorrin 6X <=> Precorrin 6Y. Precorrin 6Y + NADP+ <=> Precorrin 6X + NADPH + H+ (R05150, EC 1.3.1.54). Catalysed by precorrin-6A/cobalt-precorrin-6A reductase: cobK (CPPEL_05825).
8) Precorrin 6Y <=> Precorrin 8X. 2 S-Adenosyl-L-methionine + Precorrin 6Y <=> 2 S-Adenosyl-L-homocysteine + Precorrin 8X + CO2 (R05149, EC 2.1.1.132). Catalysed by precorrin-6B C5,15-methyltransferase / cobalt-precorrin-6B C5,C15-methyltransferase: cobL (CPPEL_05815).
9) Precorrin 8X <=> Hydrogenobyrinate (R05177, EC 5.4.99.61). Catalysed by precorrin-8X/cobalt-precorrin-8 methylmutase: cobH (CPPEL_05835).
10) Hydrogenobyrinate <=> Hydrogenobyrinate a,c diamide. Hydrogenobyrinate + 2 L-Glutamine + 2 ATP + 2 H2O <=> Hydrogenobyrinate a,c diamide + 2 Orthophosphate + 2 L-Glutamate + 2 ADP (R05224, EC 6.3.5.9). Catalysed by cobyrinic acid a,c-diamide synthase: cobB1 (CPPEL_04530).
11) Hydrogenobyrinate a,c diamide <=> Cob(II)yrinate a,c diamide. Hydrogenobyrinate a,c diamide + Cobalt ion + ATP + H2O <=> Cob(II)yrinate a,c diamide + Orthophosphate + ADP + H+ (R05227, EC 6.6.1.2). Catalysed by cobaltochelatase CobN: cobN (CPPEL_05845).

## Reaction sequence 46 (genes listed for only part of it)
1) L-Glutamate <=> L-Glutamyl-tRNA(Glu). tRNA(Glu) + L-Glutamate + ATP <=> L-Glutamyl-tRNA(Glu) + Diphosphate + AMP (R05578, EC 6.1.1.17). Catalysed by glutamyl-tRNA synthetase: gltX1 (CPPEL_06505), gltX2 (CPPEL_10665).
2) L-Glutamyl-tRNA(Glu) <=> (S)-4-Amino-5-oxopentanoate. Reaction R04109 (hemA), as in step 1 of reaction sequence 14.
3) (S)-4-Amino-5-oxopentanoate <=> 5-Aminolevulinate. Reaction R02272 (hemL), as in step 2 of reaction sequence 14.
4) 5-Aminolevulinate <=> Porphobilinogen. Reaction R00036 (hemB), as in step 3 of reaction sequence 14.
5) Porphobilinogen <=> Hydroxymethylbilane. Reaction R00084 (hemC), as in step 4 of reaction sequence 14.
6) Hydroxymethylbilane <=> Uroporphyrinogen III. Reaction R03165 (cysG), as in step 5 of reaction sequence 14.
7) Uroporphyrinogen III <=> Coproporphyrinogen III. Reaction R03197 (hemE), as in step 6 of reaction sequence 14.
8) Coproporphyrinogen III <=> Protoporphyrinogen IX. Reaction R03220 or R06895. No gene is listed for this step.
9) Protoporphyrinogen IX <=> Protoporphyrin. Protoporphyrinogen IX + 3 Oxygen <=> Protoporphyrin + 3 Hydrogen peroxide (R03222, EC 1.3.3.4). Catalysed by protoporphyrinogen/coproporphyrinogen III oxidase: hemY.
10) Protoporphyrin <=> Heme. Protoporphyrin + Fe2+ <=> Heme + 2 H+ (R00310, EC 4.98.1.1). Catalysed by protoporphyrin/coproporphyrin ferrochelatase: hemH.

## Reaction sequence 47 (genes listed for only part of it)
1) GTP <=> 2,5-Diamino-6-(5-phospho-D-ribosylamino)pyrimidin-4(3H)-one. GTP + 4 H2O <=> Formate + 2,5-Diamino-6-(5-phospho-D-ribosylamino)pyrimidin-4(3H)-one + 2 Orthophosphate (R00425, EC 3.5.4.25). Catalysed by 3,4-dihydroxy 2-butanone 4-phosphate synthase / GTP cyclohydrolase II: ribBA (CPPEL_05420).
2) 2,5-Diamino-6-(5-phospho-D-ribosylamino)pyrimidin-4(3H)-one <=> 5-Amino-6-(5'-phosphoribosylamino)uracil. 2,5-Diamino-6-(5-phospho-D-ribosylamino)pyrimidin-4(3H)-one + H2O <=> 5-Amino-6-(5'-phosphoribosylamino)uracil + Ammonia (R03459, EC 3.5.4.26). Catalysed by diaminohydroxyphosphoribosylaminopyrimidine deaminase / 5-amino-6-(5-phosphoribosylamino)uracil reductase: ribD (CPPEL_05410).
3) 5-Amino-6-(5'-phosphoribosylamino)uracil <=> 5-Amino-6-(5'-phospho-D-ribitylamino)uracil. 5-Amino-6-(5'-phospho-D-ribitylamino)uracil + NADP+ <=> 5-Amino-6-(5'-phosphoribosylamino)uracil + NADPH + H+ (R03458, EC 1.1.1.193). Catalysed by diaminohydroxyphosphoribosylaminopyrimidine deaminase / 5-amino-6-(5-phosphoribosylamino)uracil reductase: ribD.
4) 5-Amino-6-(5'-phospho-D-ribitylamino)uracil <=> 5-Amino-6-(1-D-ribitylamino)uracil. Reaction R07280. No gene is listed for this step.
5) New starting compound: D-Ribulose 5-phosphate <=> L-3,4-Dihydroxybutan-2-one 4-phosphate. D-Ribulose 5-phosphate <=> L-3,4-Dihydroxybutan-2-one 4-phosphate + Formate (R07281, EC 4.1.99.12). Catalysed by 3,4-dihydroxy 2-butanone 4-phosphate synthase / GTP cyclohydrolase II: ribBA.
6) 5-Amino-6-(1-D-ribitylamino)uracil + L-3,4-Dihydroxybutan-2-one 4-phosphate <=> 6,7-Dimethyl-8-(D-ribityl)lumazine. 5-Amino-6-(1-D-ribitylamino)uracil + L-3,4-Dihydroxybutan-2-one 4-phosphate <=> 6,7-Dimethyl-8-(D-ribityl)lumazine + 2 H2O + Orthophosphate (R04457, EC 2.5.1.78). Catalysed by 6,7-dimethyl-8-ribityllumazine synthase: ribH (CPPEL_05425).
7) 6,7-Dimethyl-8-(D-ribityl)lumazine <=> Riboflavin. 2 6,7-Dimethyl-8-(D-ribityl)lumazine <=> Riboflavin + 5-Amino-6-(1-D-ribitylamino)uracil (R00066, EC 2.5.1.9). Catalysed by riboflavin synthase: ribE (CPPEL_05415).
8) Riboflavin <=> FMN. ATP + Riboflavin <=> ADP + FMN (R00549, EC 2.7.1.26). Catalysed by riboflavin kinase / FMN adenylyltransferase: ribF (CPPEL_04725).
9) FMN <=> FAD. ATP + FMN <=> Diphosphate + FAD (R00161, EC 2.7.7.2). Catalysed by riboflavin kinase / FMN adenylyltransferase: ribF.

## Reaction sequence 48 (genes listed for only part of it)
1) Chorismate <=> Isochorismate (R01717, EC 5.4.4.2). Catalysed by isochorismate synthase: dhbC1 (CPPEL_06510), dhbC2 (CPPEL_09575).
2) Isochorismate <=> 2-Succinyl-5-enolpyruvyl-6-hydroxy-3-cyclohexene-1-carboxylate. Isochorismate + 2-Oxoglutarate <=> 2-Succinyl-5-enolpyruvyl-6-hydroxy-3-cyclohexene-1-carboxylate + CO2 (R08165, EC 2.2.1.9). Catalysed by 2-succinyl-5-enolpyruvyl-6-hydroxy-3-cyclohexene-1-carboxylate synthase: menD (CPPEL_09985).
3) 2-Succinyl-5-enolpyruvyl-6-hydroxy-3-cyclohexene-1-carboxylate <=> (1R,6R)-6-Hydroxy-2-succinylcyclohexa-2,4-diene-1-carboxylate. Reaction R08166. No gene is listed for this step.
4) (1R,6R)-6-Hydroxy-2-succinylcyclohexa-2,4-diene-1-carboxylate <=> 2-Succinylbenzoate. 2-Succinylbenzoate + H2O <=> (1R,6R)-6-Hydroxy-2-succinylcyclohexa-2,4-diene-1-carboxylate (R04031, EC 4.2.1.113). Catalysed by o-succinylbenzoate synthase: ykfB (CPPEL_09990).
5) 2-Succinylbenzoate <=> 2-Succinylbenzoyl-CoA. ATP + 2-Succinylbenzoate + CoA <=> AMP + Diphosphate + 2-Succinylbenzoyl-CoA (R04030, EC 6.2.1.26). Catalysed by o-succinylbenzoate---CoA ligase: menE (CPPEL_10000).
6) 2-Succinylbenzoyl-CoA <=> 1,4-Dihydroxy-2-naphthoyl-CoA. 2-Succinylbenzoyl-CoA <=> 1,4-Dihydroxy-2-naphthoyl-CoA + H2O (R07263, EC 4.1.3.36). Catalysed by naphthoate synthase: menB (CPPEL_09995).
7) 1,4-Dihydroxy-2-naphthoyl-CoA <=> 1,4-Dihydroxy-2-naphthoate. 1,4-Dihydroxy-2-naphthoyl-CoA + H2O <=> 1,4-Dihydroxy-2-naphthoate + CoA (R07262, EC 3.1.2.28). Catalysed by 1,4-dihydroxy-2-naphthoyl-CoA hydrolase: CPPEL_05930.
8) 1,4-Dihydroxy-2-naphthoate + all-trans-Polyprenyl diphosphate <=> Demethylmenaquinol. all-trans-Polyprenyl diphosphate + 1,4-Dihydroxy-2-naphthoate <=> Demethylmenaquinol + Diphosphate + CO2 (R10757, EC 2.5.1.74). Catalysed by 1,4-dihydroxy-2-naphthoate polyprenyltransferase: menA (CPPEL_10005).
9) Demethylmenaquinol <=> Menaquinol. Demethylmenaquinol + S-Adenosyl-L-methionine <=> Menaquinol + S-Adenosyl-L-homocysteine (R09736, EC 2.1.1.163). Catalysed by demethylmenaquinone methyltransferase / 2-methoxy-6-polyprenyl-1,4-benzoquinol methylase: ubiE (CPPEL_09970).

## Reaction sequence 49
1) L-Glutamine <=> Carbamoyl phosphate. 2 ATP + L-Glutamine + HCO3- + H2O <=> 2 ADP + Orthophosphate + L-Glutamate + Carbamoyl phosphate (R00575, EC 6.3.5.5). Catalysed by carbamoyl-phosphate synthase large subunit: carB (CPPEL_05350); carbamoyl-phosphate synthase small subunit: carA2 (CPPEL_05345).
2) Carbamoyl phosphate <=> N-Carbamoyl-L-aspartate. Carbamoyl phosphate + L-Aspartate <=> Orthophosphate + N-Carbamoyl-L-aspartate (R01397, EC 2.1.3.2). Catalysed by aspartate carbamoyltransferase catalytic subunit: pyrB (CPPEL_05335).
3) N-Carbamoyl-L-aspartate <=> (S)-Dihydroorotate. (S)-Dihydroorotate + H2O <=> N-Carbamoyl-L-aspartate (R01993, EC 3.5.2.3). Catalysed by dihydroorotase: pyrC (CPPEL_05340).
4) (S)-Dihydroorotate <=> Orotate. (S)-Dihydroorotate + Quinone <=> Orotate + Hydroquinone (R01868, EC 1.3.5.2). Catalysed by dihydroorotate dehydrogenase: pyrD (CPPEL_05690).
5) Orotate + 5-Phospho-alpha-D-ribose 1-diphosphate <=> Orotidine 5'-phosphate. Orotidine 5'-phosphate + Diphosphate <=> Orotate + 5-Phospho-alpha-D-ribose 1-diphosphate (R01870, EC 2.4.2.10). Catalysed by orotate phosphoribosyltransferase: pyrE (CPPEL_01245).

This pathway is Metabolic pathways - Corynebacterium pseudopelargi.
KEGG pathway cpso01100
